One subsystem of test (arendma/Crekapp), a genome-scale metabolic model of an organism or community that the file does not name: 217 reactions and 51 genes.

1. Cytidine-5'-monophosphate phosphohydrolase, EC 3.1.3.5
   CMP + H2O → Cytidine + Phosphate  (cytosol)
   Genes: A0A2K3DBK2 or A0A2K3CZW1

2. cytidine deaminase, EC 3.5.4.5
   Cytidine + H+ + H2O → Ammonium + Uridine  (cytosol)
   Genes: A0A2K3CZM2

3. ATP:uridine 5'-phosphotransferase (arm)
   ATP + Uridine → pmet_AUPT  (cytosol)
   Genes: A0A2K3CZU9 or A0A2K3CV13 or A0A2K3E2B0 or A0A2K3D121

4. ATP:uridine 5'-phosphotransferase (No1)
   8.6806e-05 prot_A0A2K3CZU9 + pmet_AUPT → ADP + H+ + UMP  (cytosol)
   Genes: A0A2K3CZU9

5. uracil phosphoribosyltransferase, EC 2.4.2.9
   Diphosphate + UMP → 5-Phospho-alpha-D-ribose 1-diphosphate + Uracil  (cytosol)
   Genes: A0A2K3D7Z5

6. uracil phosphoribosyltransferase (reversible), EC 2.4.2.9
   5-Phospho-alpha-D-ribose 1-diphosphate + Uracil → Diphosphate + UMP  (cytosol)
   Genes: A0A2K3D7Z5

7. Uridine 5'-monophosphate phosphohydrolase, EC 3.1.3.5
   H2O + UMP → Phosphate + Uridine  (cytosol)
   Genes: A0A2K3DBK2 or A0A2K3CZW1

8. dATP:uridine 5'-phosphotransferase (arm)
   dATP + Uridine → pmet_DATUP  (cytosol)
   Genes: A0A2K3CZU9 or A0A2K3CV13 or A0A2K3E2B0 or A0A2K3D121

9. dATP:uridine 5'-phosphotransferase (No1)
   8.6806e-05 prot_A0A2K3CZU9 + pmet_DATUP → dADP + H+ + UMP  (cytosol)
   Genes: A0A2K3CZU9

10. UMP kinase (arm)
   ATP + UMP → pmet_UMPK  (cytosol)
   Genes: A0A2K3E1F3 or A0A2K3DAD1

11. UMP kinase (No1)
   pmet_UMPK + 1.1111e-05 prot_A0A2K3E1F3 → ADP + UDP  (cytosol)
   Genes: A0A2K3E1F3

12. UMP kinase (No2)
   1.1111e-05 prot_A0A2K3DAD1 + pmet_UMPK → ADP + UDP  (cytosol)
   Genes: A0A2K3DAD1

13. dATP:uridine 5'-phosphotransferase (No2)
   8.6806e-05 prot_A0A2K3CV13 + pmet_DATUP → dADP + H+ + UMP  (cytosol)
   Genes: A0A2K3CV13

14. dATP:uridine 5'-phosphotransferase (No3)
   8.6806e-05 prot_A0A2K3E2B0 + pmet_DATUP → dADP + H+ + UMP  (cytosol)
   Genes: A0A2K3E2B0

15. dATP:uridine 5'-phosphotransferase (No4)
   8.6806e-05 prot_A0A2K3D121 + pmet_DATUP → dADP + H+ + UMP  (cytosol)
   Genes: A0A2K3D121

16. dCTP:uridine 5'-phosphotransferase (arm)
   dCTP + Uridine → pmet_DCTUP  (cytosol)
   Genes: A0A2K3CZU9 or A0A2K3CV13 or A0A2K3E2B0 or A0A2K3D121

17. dCTP:uridine 5'-phosphotransferase (No1)
   8.6806e-05 prot_A0A2K3CZU9 + pmet_DCTUP → dCDP + H+ + UMP  (cytosol)
   Genes: A0A2K3CZU9

18. ATP:dCDP phosphotransferase (arm)
   ATP + dCDP → pmet_ATDCD  (cytosol)
   Genes: A8JGW5 or A8J9H8 or Q69B19 or A0A2K3DJF1

19. ATP:dCDP phosphotransferase (No1)
   1.0522e-06 prot_A8JGW5 + pmet_ATDCD → ADP + dCTP  (cytosol)
   Genes: A8JGW5

20. dCTP:cytidine 5'-phosphotransferase (arm)
   Cytidine + dCTP → pmet_DCTCP  (cytosol)
   Genes: A0A2K3CZU9 or A0A2K3CV13 or A0A2K3E2B0 or A0A2K3D121

21. dCTP:cytidine 5'-phosphotransferase (No1)
   8.6806e-05 prot_A0A2K3CZU9 + pmet_DCTCP → CMP + dCDP + H+  (cytosol)
   Genes: A0A2K3CZU9

22. dCTP:cytidine 5'-phosphotransferase (No2)
   8.6806e-05 prot_A0A2K3CV13 + pmet_DCTCP → CMP + dCDP + H+  (cytosol)
   Genes: A0A2K3CV13

23. dCTP:cytidine 5'-phosphotransferase (No3)
   8.6806e-05 prot_A0A2K3E2B0 + pmet_DCTCP → CMP + dCDP + H+  (cytosol)
   Genes: A0A2K3E2B0

24. dCTP:cytidine 5'-phosphotransferase (No4)
   8.6806e-05 prot_A0A2K3D121 + pmet_DCTCP → CMP + dCDP + H+  (cytosol)
   Genes: A0A2K3D121

25. ATP:dCDP phosphotransferase (No2)
   1.0522e-06 prot_A8J9H8 + pmet_ATDCD → ADP + dCTP  (cytosol)
   Genes: A8J9H8

26. ATP:dCDP phosphotransferase (No3)
   1.0522e-06 prot_Q69B19 + pmet_ATDCD → ADP + dCTP  (cytosol)
   Genes: Q69B19

27. ATP:dCDP phosphotransferase (No4)
   1.0522e-06 prot_A0A2K3DJF1 + pmet_ATDCD → ADP + dCTP  (cytosol)
   Genes: A0A2K3DJF1

28. dCTP:uridine 5'-phosphotransferase (No2)
   8.6806e-05 prot_A0A2K3CV13 + pmet_DCTUP → dCDP + H+ + UMP  (cytosol)
   Genes: A0A2K3CV13

29. dCTP:uridine 5'-phosphotransferase (No3)
   8.6806e-05 prot_A0A2K3E2B0 + pmet_DCTUP → dCDP + H+ + UMP  (cytosol)
   Genes: A0A2K3E2B0

30. dCTP:uridine 5'-phosphotransferase (No4)
   8.6806e-05 prot_A0A2K3D121 + pmet_DCTUP → dCDP + H+ + UMP  (cytosol)
   Genes: A0A2K3D121

31. dGTP:uridine 5'-phosphotransferase (arm)
   dGTP + Uridine → pmet_DGTUP  (cytosol)
   Genes: A0A2K3CZU9 or A0A2K3CV13 or A0A2K3E2B0 or A0A2K3D121

32. dGTP:uridine 5'-phosphotransferase (No1)
   8.6806e-05 prot_A0A2K3CZU9 + pmet_DGTUP → dGDP + H+ + UMP  (cytosol)
   Genes: A0A2K3CZU9

33. dGTP:uridine 5'-phosphotransferase (No2)
   8.6806e-05 prot_A0A2K3CV13 + pmet_DGTUP → dGDP + H+ + UMP  (cytosol)
   Genes: A0A2K3CV13

34. dGTP:uridine 5'-phosphotransferase (No3)
   8.6806e-05 prot_A0A2K3E2B0 + pmet_DGTUP → dGDP + H+ + UMP  (cytosol)
   Genes: A0A2K3E2B0

35. dGTP:uridine 5'-phosphotransferase (No4)
   8.6806e-05 prot_A0A2K3D121 + pmet_DGTUP → dGDP + H+ + UMP  (cytosol)
   Genes: A0A2K3D121

36. dTTP:uridine 5'-phosphotransferase (arm)
   dTTP + Uridine → pmet_DTTUP  (cytosol)
   Genes: A0A2K3CZU9 or A0A2K3CV13 or A0A2K3E2B0 or A0A2K3D121

37. dTTP:uridine 5'-phosphotransferase (No1)
   8.6806e-05 prot_A0A2K3CZU9 + pmet_DTTUP → dTDP + H+ + UMP  (cytosol)
   Genes: A0A2K3CZU9

38. dTDP phosphohydrolase, EC 3.6.1.5
   dTDP + H2O → dTMP + H+ + Phosphate  (cytosol)
   Genes: A0A2K3DNI0 or A0A2K3DNJ4 or A0A2K3DJV4

39. Thymidylate 5'-phosphohydrolase, EC 3.1.3.5
   dTMP + H2O → Phosphate + Thymidine  (cytosol)
   Genes: A0A2K3DBK2 or A0A2K3CZW1

40. ATP:thymidine 5'-phosphotransferase (No1)
   ATP + Thymidine + 0.0005787 prot_A0A2K3DYD9 → ADP + dTMP + H+  (cytosol)
   Genes: A0A2K3DYD9

41. ATP:dTMP phosphotransferase (arm)
   ATP + dTMP → pmet_ATDTM  (cytosol)
   Genes: A0A2K3DYE3 or A0A2K3DYD5

42. ATP:dTMP phosphotransferase (No1)
   pmet_ATDTM + 8.1699e-05 prot_A0A2K3DYE3 → ADP + dTDP  (cytosol)
   Genes: A0A2K3DYE3

43. ATP:dTDP phosphotransferase (arm)
   ATP + dTDP → pmet_ATDTD  (cytosol)
   Genes: A8JGW5 or A8J9H8 or Q69B19 or A0A2K3DJF1

44. ATP:dTDP phosphotransferase (No1)
   2.0886e-05 prot_A8JGW5 + pmet_ATDTD → ADP + dTTP  (cytosol)
   Genes: A8JGW5

45. dTTP nucleotidohydrolase, EC 3.6.1.5
   dTTP + H2O → dTDP + H+ + Phosphate  (cytosol)
   Genes: A0A2K3DNI0 or A0A2K3DNJ4 or A0A2K3DJV4

46. dTTP:cytidine 5'-phosphotransferase (arm)
   Cytidine + dTTP → pmet_DTTGY  (cytosol)
   Genes: A0A2K3CZU9 or A0A2K3CV13 or A0A2K3E2B0 or A0A2K3D121

47. dTTP:cytidine 5'-phosphotransferase (No1)
   8.6806e-05 prot_A0A2K3CZU9 + pmet_DTTGY → CMP + dTDP + H+  (cytosol)
   Genes: A0A2K3CZU9

48. dTTP:cytidine 5'-phosphotransferase (No2)
   8.6806e-05 prot_A0A2K3CV13 + pmet_DTTGY → CMP + dTDP + H+  (cytosol)
   Genes: A0A2K3CV13

49. dTTP:cytidine 5'-phosphotransferase (No3)
   8.6806e-05 prot_A0A2K3E2B0 + pmet_DTTGY → CMP + dTDP + H+  (cytosol)
   Genes: A0A2K3E2B0

50. dTTP:cytidine 5'-phosphotransferase (No4)
   8.6806e-05 prot_A0A2K3D121 + pmet_DTTGY → CMP + dTDP + H+  (cytosol)
   Genes: A0A2K3D121

51. ATP:dTDP phosphotransferase (No2)
   2.0886e-05 prot_A8J9H8 + pmet_ATDTD → ADP + dTTP  (cytosol)
   Genes: A8J9H8

52. ATP:dTDP phosphotransferase (No3)
   2.0886e-05 prot_Q69B19 + pmet_ATDTD → ADP + dTTP  (cytosol)
   Genes: Q69B19

53. ATP:dTDP phosphotransferase (No4)
   2.0886e-05 prot_A0A2K3DJF1 + pmet_ATDTD → ADP + dTTP  (cytosol)
   Genes: A0A2K3DJF1

54. ATP:dTMP phosphotransferase (No2)
   pmet_ATDTM + 8.1699e-05 prot_A0A2K3DYD5 → ADP + dTDP  (cytosol)
   Genes: A0A2K3DYD5

55. dTTP:uridine 5'-phosphotransferase (No2)
   8.6806e-05 prot_A0A2K3CV13 + pmet_DTTUP → dTDP + H+ + UMP  (cytosol)
   Genes: A0A2K3CV13

56. dTTP:uridine 5'-phosphotransferase (No3)
   8.6806e-05 prot_A0A2K3E2B0 + pmet_DTTUP → dTDP + H+ + UMP  (cytosol)
   Genes: A0A2K3E2B0

57. dTTP:uridine 5'-phosphotransferase (No4)
   8.6806e-05 prot_A0A2K3D121 + pmet_DTTUP → dTDP + H+ + UMP  (cytosol)
   Genes: A0A2K3D121

58. dUTP:uridine 5'-phosphotransferase (arm)
   dUTP + Uridine → pmet_DUTUP  (cytosol)
   Genes: A0A2K3CZU9 or A0A2K3CV13 or A0A2K3E2B0 or A0A2K3D121

59. dUTP:uridine 5'-phosphotransferase (No1)
   8.6806e-05 prot_A0A2K3CZU9 + pmet_DUTUP → dUDP + H+ + UMP  (cytosol)
   Genes: A0A2K3CZU9

60. ATP:dUDP phosphotransferase (arm)
   ATP + dUDP → pmet_ATDUD  (cytosol)
   Genes: A8JGW5 or A8J9H8 or Q69B19 or A0A2K3DJF1

61. ATP:dUDP phosphotransferase (No1)
   1.0522e-06 prot_A8JGW5 + pmet_ATDUD → ADP + dUTP  (cytosol)
   Genes: A8JGW5

62. dUTP:cytidine 5'-phosphotransferase (arm)
   Cytidine + dUTP → pmet_DUTCP  (cytosol)
   Genes: A0A2K3CZU9 or A0A2K3CV13 or A0A2K3E2B0 or A0A2K3D121

63. dUTP:cytidine 5'-phosphotransferase (No1)
   8.6806e-05 prot_A0A2K3CZU9 + pmet_DUTCP → CMP + dUDP + H+  (cytosol)
   Genes: A0A2K3CZU9

64. dUTP:cytidine 5'-phosphotransferase (No2)
   8.6806e-05 prot_A0A2K3CV13 + pmet_DUTCP → CMP + dUDP + H+  (cytosol)
   Genes: A0A2K3CV13

65. dUTP:cytidine 5'-phosphotransferase (No3)
   8.6806e-05 prot_A0A2K3E2B0 + pmet_DUTCP → CMP + dUDP + H+  (cytosol)
   Genes: A0A2K3E2B0

66. dUTP:cytidine 5'-phosphotransferase (No4)
   8.6806e-05 prot_A0A2K3D121 + pmet_DUTCP → CMP + dUDP + H+  (cytosol)
   Genes: A0A2K3D121

67. dUTP nucleotidohydrolase (arm)
   dUTP + H2O → pmet_DUTNH  (cytosol)
   Genes: A8JEL2 or A0A2K3CUF8

68. dUTP nucleotidohydrolase (No1)
   6.1866e-07 prot_A8JEL2 + pmet_DUTNH → dUMP + H+ + Diphosphate  (cytosol)
   Genes: A8JEL2

69. 2'-Deoxyuridine 5'-monophosphate phosphohydrolase, EC 3.1.3.5
   dUMP + H2O → Deoxyuridine + Phosphate  (cytosol)
   Genes: A0A2K3DBK2 or A0A2K3CZW1

70. ATP:deoxyuridine 5'-phosphotransferase (No1)
   ATP + Deoxyuridine + 0.00018519 prot_A0A2K3DYD9 → ADP + dUMP + H+  (cytosol)
   Genes: A0A2K3DYD9

71. dTMP kinase (arm)
   ATP + dUMP → pmet_DTMPK  (cytosol)
   Genes: A0A2K3DYE3 or A0A2K3DYD5

72. dTMP kinase (No1)
   5.787e-05 prot_A0A2K3DYE3 + pmet_DTMPK → ADP + dUDP  (cytosol)
   Genes: A0A2K3DYE3

73. dTMP kinase (No2)
   5.787e-05 prot_A0A2K3DYD5 + pmet_DTMPK → ADP + dUDP  (cytosol)
   Genes: A0A2K3DYD5

74. dUTP nucleotidohydrolase (No2)
   pmet_DUTNH + 5.6689e-06 prot_A0A2K3CUF8 → dUMP + H+ + Diphosphate  (cytosol)
   Genes: A0A2K3CUF8

75. ATP:dUDP phosphotransferase (No2)
   1.0522e-06 prot_A8J9H8 + pmet_ATDUD → ADP + dUTP  (cytosol)
   Genes: A8J9H8

76. ATP:dUDP phosphotransferase (No3)
   1.0522e-06 prot_Q69B19 + pmet_ATDUD → ADP + dUTP  (cytosol)
   Genes: Q69B19

77. ATP:dUDP phosphotransferase (No4)
   1.0522e-06 prot_A0A2K3DJF1 + pmet_ATDUD → ADP + dUTP  (cytosol)
   Genes: A0A2K3DJF1

78. dUTP:uridine 5'-phosphotransferase (No2)
   8.6806e-05 prot_A0A2K3CV13 + pmet_DUTUP → dUDP + H+ + UMP  (cytosol)
   Genes: A0A2K3CV13

79. dUTP:uridine 5'-phosphotransferase (No3)
   8.6806e-05 prot_A0A2K3E2B0 + pmet_DUTUP → dUDP + H+ + UMP  (cytosol)
   Genes: A0A2K3E2B0

80. dUTP:uridine 5'-phosphotransferase (No4)
   8.6806e-05 prot_A0A2K3D121 + pmet_DUTUP → dUDP + H+ + UMP  (cytosol)
   Genes: A0A2K3D121

81. GTP:uridine 5'-phosphotransferase (arm)
   GTP + Uridine → pmet_GTUP  (cytosol)
   Genes: A0A2K3CZU9 or A0A2K3CV13 or A0A2K3E2B0 or A0A2K3D121

82. GTP:uridine 5'-phosphotransferase (No1)
   8.6806e-05 prot_A0A2K3CZU9 + pmet_GTUP → GDP + H+ + UMP  (cytosol)
   Genes: A0A2K3CZU9

83. GTP:uridine 5'-phosphotransferase (No2)
   8.6806e-05 prot_A0A2K3CV13 + pmet_GTUP → GDP + H+ + UMP  (cytosol)
   Genes: A0A2K3CV13

84. GTP:uridine 5'-phosphotransferase (No3)
   8.6806e-05 prot_A0A2K3E2B0 + pmet_GTUP → GDP + H+ + UMP  (cytosol)
   Genes: A0A2K3E2B0

85. GTP:uridine 5'-phosphotransferase (No4)
   8.6806e-05 prot_A0A2K3D121 + pmet_GTUP → GDP + H+ + UMP  (cytosol)
   Genes: A0A2K3D121

86. ITP:uridine 5'-phosphotransferase (arm)
   ITP + Uridine → pmet_ITUP  (cytosol)
   Genes: A0A2K3CZU9 or A0A2K3CV13 or A0A2K3E2B0 or A0A2K3D121

87. ITP:uridine 5'-phosphotransferase (No1)
   8.6806e-05 prot_A0A2K3CZU9 + pmet_ITUP → H+ + IDP + UMP  (cytosol)
   Genes: A0A2K3CZU9

88. ITP:uridine 5'-phosphotransferase (No2)
   8.6806e-05 prot_A0A2K3CV13 + pmet_ITUP → H+ + IDP + UMP  (cytosol)
   Genes: A0A2K3CV13

89. ITP:uridine 5'-phosphotransferase (No3)
   8.6806e-05 prot_A0A2K3E2B0 + pmet_ITUP → H+ + IDP + UMP  (cytosol)
   Genes: A0A2K3E2B0

90. ITP:uridine 5'-phosphotransferase (No4)
   8.6806e-05 prot_A0A2K3D121 + pmet_ITUP → H+ + IDP + UMP  (cytosol)
   Genes: A0A2K3D121

91. UTP:uridine 5'-phosphotransferase (arm)
   Uridine + UTP → pmet_UTUP  (cytosol)
   Genes: A0A2K3CZU9 or A0A2K3CV13 or A0A2K3E2B0 or A0A2K3D121

92. UTP:uridine 5'-phosphotransferase (No1)
   8.6806e-05 prot_A0A2K3CZU9 + pmet_UTUP → H+ + UDP + UMP  (cytosol)
   Genes: A0A2K3CZU9

93. UTP:uridine 5'-phosphotransferase (No2)
   8.6806e-05 prot_A0A2K3CV13 + pmet_UTUP → H+ + UDP + UMP  (cytosol)
   Genes: A0A2K3CV13

94. UTP:uridine 5'-phosphotransferase (No3)
   8.6806e-05 prot_A0A2K3E2B0 + pmet_UTUP → H+ + UDP + UMP  (cytosol)
   Genes: A0A2K3E2B0

95. UTP:uridine 5'-phosphotransferase (No4)
   8.6806e-05 prot_A0A2K3D121 + pmet_UTUP → H+ + UDP + UMP  (cytosol)
   Genes: A0A2K3D121

96. orotate phosphoribosyltransferase (reversible) (No1)
   Orotate + 5-Phospho-alpha-D-ribose 1-diphosphate + 2.572e-05 prot_A0A2K3E7W9 → Orotidine 5'-phosphate + Diphosphate  (cytosol)
   Genes: A0A2K3E7W9

97. orotate phosphoribosyltransferase (No1)
   Orotidine 5'-phosphate + Diphosphate + 6.3131e-06 prot_A0A2K3E7W9 → Orotate + 5-Phospho-alpha-D-ribose 1-diphosphate  (cytosol)
   Genes: A0A2K3E7W9

98. dihydroorotate oxidase (reversible), EC 1.3.3.1
   Hydrogen peroxide + Orotate → (S)-Dihydroorotate + O2  (cytosol)
   Genes: A0A2K3DQ79

99. dihydroorotate oxidase, EC 1.3.3.1
   (S)-Dihydroorotate + O2 → Hydrogen peroxide + Orotate  (cytosol)
   Genes: A0A2K3DQ79

100. orotidine-5'-phosphate decarboxylase (No1)
   H+ + Orotidine 5'-phosphate + 6.3131e-06 prot_A0A2K3E7W9 → CO2 + UMP  (cytosol)
   Genes: A0A2K3E7W9

101. dihydropyrimidine dehydrogenase (NADP+) (reversible) (No1)
   H+ + NADPH + Uracil + 0.00017361 prot_A0A2K3D064 → 5,6-dihydrouracil + NADP+  (cytosol)
   Genes: A0A2K3D064

102. dihydropyrimidinase, EC 3.5.2.2
   5,6-dihydrouracil + H2O → N-Carbamoyl-beta-alanine  (cytosol)
   Genes: A0A2K3E1X8

103. beta-ureidopropionase, EC 3.5.1.6
   N-Carbamoyl-beta-alanine + H+ + H2O → beta-Alanine + CO2 + Ammonium  (cytosol)
   Genes: A8HPY4

104. dihydropyrimidinase (reversible), EC 3.5.2.2
   N-Carbamoyl-beta-alanine → 5,6-dihydrouracil + H2O  (cytosol)
   Genes: A0A2K3E1X8

105. dihydropyrimidine dehydrogenase (NADP+) (No1)
   5,6-dihydrouracil + NADP+ + 0.00069444 prot_A0A2K3D064 → H+ + NADPH + Uracil  (cytosol)
   Genes: A0A2K3D064

106. ATP:uridine 5'-phosphotransferase (No2)
   8.6806e-05 prot_A0A2K3CV13 + pmet_AUPT → ADP + H+ + UMP  (cytosol)
   Genes: A0A2K3CV13

107. ATP:uridine 5'-phosphotransferase (No3)
   8.6806e-05 prot_A0A2K3E2B0 + pmet_AUPT → ADP + H+ + UMP  (cytosol)
   Genes: A0A2K3E2B0

108. ATP:uridine 5'-phosphotransferase (No4)
   8.6806e-05 prot_A0A2K3D121 + pmet_AUPT → ADP + H+ + UMP  (cytosol)
   Genes: A0A2K3D121

109. Cytidine ribohydrolase, EC 3.2.2.8
   Cytidine + H2O → Cytosine + D-Ribose  (cytosol)
   Genes: A0A2K3DUF4

110. cytosine deaminase, EC 3.5.4.1
   Cytosine + H+ + H2O → Ammonium + Uracil  (cytosol)
   Genes: A0A2K3D2N1

111. ATP:cytidine 5'-phosphotransferase (arm)
   ATP + Cytidine → pmet_ATCY  (cytosol)
   Genes: A0A2K3CZU9 or A0A2K3CV13 or A0A2K3E2B0 or A0A2K3D121

112. ATP:cytidine 5'-phosphotransferase (No1)
   pmet_ATCY + 8.6806e-05 prot_A0A2K3CZU9 → ADP + CMP + H+  (cytosol)
   Genes: A0A2K3CZU9

113. ATP:cytidine 5'-phosphotransferase (No2)
   pmet_ATCY + 8.6806e-05 prot_A0A2K3CV13 → ADP + CMP + H+  (cytosol)
   Genes: A0A2K3CV13

114. ATP:cytidine 5'-phosphotransferase (No3)
   pmet_ATCY + 8.6806e-05 prot_A0A2K3E2B0 → ADP + CMP + H+  (cytosol)
   Genes: A0A2K3E2B0

115. ATP:cytidine 5'-phosphotransferase (No4)
   pmet_ATCY + 8.6806e-05 prot_A0A2K3D121 → ADP + CMP + H+  (cytosol)
   Genes: A0A2K3D121

116. dATP:cytidine 5'-phosphotransferase (arm)
   Cytidine + dATP → pmet_DATCY  (cytosol)
   Genes: A0A2K3CZU9 or A0A2K3CV13 or A0A2K3E2B0 or A0A2K3D121

117. dATP:cytidine 5'-phosphotransferase (No1)
   8.6806e-05 prot_A0A2K3CZU9 + pmet_DATCY → CMP + dADP + H+  (cytosol)
   Genes: A0A2K3CZU9

118. dATP:cytidine 5'-phosphotransferase (No2)
   8.6806e-05 prot_A0A2K3CV13 + pmet_DATCY → CMP + dADP + H+  (cytosol)
   Genes: A0A2K3CV13

119. dATP:cytidine 5'-phosphotransferase (No3)
   8.6806e-05 prot_A0A2K3E2B0 + pmet_DATCY → CMP + dADP + H+  (cytosol)
   Genes: A0A2K3E2B0

120. dATP:cytidine 5'-phosphotransferase (No4)
   8.6806e-05 prot_A0A2K3D121 + pmet_DATCY → CMP + dADP + H+  (cytosol)
   Genes: A0A2K3D121

121. dGTP:cytidine 5'-phosphotransferase (arm)
   Cytidine + dGTP → pmet_DGTCY  (cytosol)
   Genes: A0A2K3CZU9 or A0A2K3CV13 or A0A2K3E2B0 or A0A2K3D121

122. dGTP:cytidine 5'-phosphotransferase (No1)
   8.6806e-05 prot_A0A2K3CZU9 + pmet_DGTCY → CMP + dGDP + H+  (cytosol)
   Genes: A0A2K3CZU9

123. dGTP:cytidine 5'-phosphotransferase (No2)
   8.6806e-05 prot_A0A2K3CV13 + pmet_DGTCY → CMP + dGDP + H+  (cytosol)
   Genes: A0A2K3CV13

124. dGTP:cytidine 5'-phosphotransferase (No3)
   8.6806e-05 prot_A0A2K3E2B0 + pmet_DGTCY → CMP + dGDP + H+  (cytosol)
   Genes: A0A2K3E2B0

125. dGTP:cytidine 5'-phosphotransferase (No4)
   8.6806e-05 prot_A0A2K3D121 + pmet_DGTCY → CMP + dGDP + H+  (cytosol)
   Genes: A0A2K3D121

126. GTP:cytidine 5'-phosphotransferase (arm)
   Cytidine + GTP → pmet_GTCY  (cytosol)
   Genes: A0A2K3CZU9 or A0A2K3CV13 or A0A2K3E2B0 or A0A2K3D121

127. GTP:cytidine 5'-phosphotransferase (No1)
   8.6806e-05 prot_A0A2K3CZU9 + pmet_GTCY → CMP + GDP + H+  (cytosol)
   Genes: A0A2K3CZU9

128. GTP:cytidine 5'-phosphotransferase (No2)
   8.6806e-05 prot_A0A2K3CV13 + pmet_GTCY → CMP + GDP + H+  (cytosol)
   Genes: A0A2K3CV13

129. GTP:cytidine 5'-phosphotransferase (No3)
   8.6806e-05 prot_A0A2K3E2B0 + pmet_GTCY → CMP + GDP + H+  (cytosol)
   Genes: A0A2K3E2B0

130. GTP:cytidine 5'-phosphotransferase (No4)
   8.6806e-05 prot_A0A2K3D121 + pmet_GTCY → CMP + GDP + H+  (cytosol)
   Genes: A0A2K3D121

131. ITP:cytidine 5'-phosphotransferase (arm)
   Cytidine + ITP → pmet_ITCY  (cytosol)
   Genes: A0A2K3CZU9 or A0A2K3CV13 or A0A2K3E2B0 or A0A2K3D121

132. ITP:cytidine 5'-phosphotransferase (No1)
   8.6806e-05 prot_A0A2K3CZU9 + pmet_ITCY → CMP + H+ + IDP  (cytosol)
   Genes: A0A2K3CZU9

133. ITP:cytidine 5'-phosphotransferase (No2)
   8.6806e-05 prot_A0A2K3CV13 + pmet_ITCY → CMP + H+ + IDP  (cytosol)
   Genes: A0A2K3CV13

134. ITP:cytidine 5'-phosphotransferase (No3)
   8.6806e-05 prot_A0A2K3E2B0 + pmet_ITCY → CMP + H+ + IDP  (cytosol)
   Genes: A0A2K3E2B0

135. ITP:cytidine 5'-phosphotransferase (No4)
   8.6806e-05 prot_A0A2K3D121 + pmet_ITCY → CMP + H+ + IDP  (cytosol)
   Genes: A0A2K3D121

136. UTP:cytidine 5'-phosphotransferase (arm)
   Cytidine + UTP → pmet_UTCY  (cytosol)
   Genes: A0A2K3CZU9 or A0A2K3CV13 or A0A2K3E2B0 or A0A2K3D121

137. UTP:cytidine 5'-phosphotransferase (No1)
   8.6806e-05 prot_A0A2K3CZU9 + pmet_UTCY → CMP + H+ + UDP  (cytosol)
   Genes: A0A2K3CZU9

138. UTP:cytidine 5'-phosphotransferase (No2)
   8.6806e-05 prot_A0A2K3CV13 + pmet_UTCY → CMP + H+ + UDP  (cytosol)
   Genes: A0A2K3CV13

139. UTP:cytidine 5'-phosphotransferase (No3)
   8.6806e-05 prot_A0A2K3E2B0 + pmet_UTCY → CMP + H+ + UDP  (cytosol)
   Genes: A0A2K3E2B0

140. UTP:cytidine 5'-phosphotransferase (No4)
   8.6806e-05 prot_A0A2K3D121 + pmet_UTCY → CMP + H+ + UDP  (cytosol)
   Genes: A0A2K3D121

141. dCMP aminohydrolase, EC 3.5.4.12
   dCMP + H+ + H2O → dUMP + Ammonium  (cytosol)
   Genes: A0A2K3CNF2 or A0A2K3CNF8

142. 2'-Deoxycytidine 5'-monophosphate phosphohydrolase, EC 3.1.3.5
   dCMP + H2O → Deoxycytidine + Phosphate  (cytosol)
   Genes: A0A2K3DBK2 or A0A2K3CZW1

143. Deoxycytidine aminohydrolase, EC 3.5.4.5
   Deoxycytidine + H+ + H2O → Deoxyuridine + Ammonium  (cytosol)
   Genes: A0A2K3CZM2

144. UDP-glucose glucophosphohydrolase, EC 3.6.1.45
   H2O + UDP-glucose → D-Glucose 1-phosphate + 2 H+ + UMP  (cytosol)
   Genes: A0A2K3D761

145. UDP phosphohydrolase, EC 3.6.1.5
   H2O + UDP → H+ + Phosphate + UMP  (cytosol)
   Genes: A0A2K3DNI0 or A0A2K3DNJ4 or A0A2K3DJV4

146. ATP:CDP phosphotransferase, mitochondria (No1)
   ATP [mitochondria] + CDP [mitochondria] + 1.0522e-06 prot_A0A2K3DJF1 [cytosol] → ADP [mitochondria] + CTP [mitochondria]
   Genes: A0A2K3DJF1

147. ATP:CMP phosphotransferase (No1)
   ATP + CMP + 1.1111e-05 prot_A0A2K3DAD1 → ADP + CDP  (cytosol)
   Genes: A0A2K3DAD1

148. CDP phosphohydrolase, EC 3.6.1.5
   CDP + H2O → CMP + H+ + Phosphate  (cytosol)
   Genes: A0A2K3DNI0 or A0A2K3DNJ4 or A0A2K3DJV4

149. ATP:CDP phosphotransferase (arm)
   ATP + CDP → pmet_ATCD  (cytosol)
   Genes: A8JGW5 or A8J9H8 or Q69B19 or A0A2K3DJF1

150. ATP:CDP phosphotransferase (No1)
   1.0522e-06 prot_A8JGW5 + pmet_ATCD → ADP + CTP  (cytosol)
   Genes: A8JGW5

151. CTP phosphohydrolase, EC 3.6.1.5
   CTP + H2O → CDP + H+ + Phosphate  (cytosol)
   Genes: A0A2K3DNI0 or A0A2K3DNJ4 or A0A2K3DJV4

152. 2'-Deoxycytidine diphosphate:oxidized-thioredoxin 2'-oxidoreductase (arm)
   CDP + Reduced thioredoxin → pmet_DCDT  (cytosol)
   Genes: (A8JDR3 and A8ILR9 and A8IYP5) or (A8JDR3 and A8IKH1 and A8IYP5) or (A8JDR3 and A8ILR9 and A8IZR5) or (A8JDR3 and A8IKH1 and A8IZR5)

153. 2'-Deoxycytidine diphosphate:oxidized-thioredoxin 2'-oxidoreductase (No1)
   0.00095785 prot_A8ILR9 + 0.00095785 prot_A8IYP5 + 0.00095785 prot_A8JDR3 + pmet_DCDT → dCDP + H2O + Oxidized thioredoxin  (cytosol)
   Genes: A8JDR3 and A8ILR9 and A8IYP5

154. thioredoxin-disulfide reductase, cytosol (arm)
   H+ + NADPH + Oxidized thioredoxin → pmet_TDSR  (cytosol)
   Genes: (A8IYP5 and A0A2K3DH08) or (A8IZR5 and A0A2K3DH08) or (A8IYP5 and A8I208) or (A8IZR5 and A8I208) or (A8IYP5 and A0A2K3DLM9) or (A8IZR5 and A0A2K3DLM9)

155. thioredoxin-disulfide reductase, cytosol (No1)
   0.00015694 prot_A8IYP5 + pmet_TDSR + 0.00015694 prot_A0A2K3DH08 → NADP+ + Reduced thioredoxin  (cytosol)
   Genes: A8IYP5 and A0A2K3DH08

156. 2'-Deoxyuridine 5'-diphosphate:oxidized-thioredoxin 2'-oxidoreductase (arm)
   Reduced thioredoxin + UDP → pmet_DUDT  (cytosol)
   Genes: (A8JDR3 and A8ILR9 and A8IYP5) or (A8JDR3 and A8IKH1 and A8IYP5) or (A8JDR3 and A8ILR9 and A8IZR5) or (A8JDR3 and A8IKH1 and A8IZR5)

157. 2'-Deoxyuridine 5'-diphosphate:oxidized-thioredoxin 2'-oxidoreductase (No1)
   0.00095785 prot_A8ILR9 + 0.00095785 prot_A8IYP5 + 0.00095785 prot_A8JDR3 + pmet_DUDT → dUDP + H2O + Oxidized thioredoxin  (cytosol)
   Genes: A8JDR3 and A8ILR9 and A8IYP5

158. 2'-Deoxyuridine 5'-diphosphate:oxidized-thioredoxin 2'-oxidoreductase (No2)
   0.00095785 prot_A8IYP5 + 0.00095785 prot_A8JDR3 + 0.00095785 prot_A8IKH1 + pmet_DUDT → dUDP + H2O + Oxidized thioredoxin  (cytosol)
   Genes: A8JDR3 and A8IKH1 and A8IYP5

159. 2'-Deoxyuridine 5'-diphosphate:oxidized-thioredoxin 2'-oxidoreductase (No3)
   0.00095785 prot_A8ILR9 + 0.00095785 prot_A8JDR3 + 0.00095785 prot_A8IZR5 + pmet_DUDT → dUDP + H2O + Oxidized thioredoxin  (cytosol)
   Genes: A8JDR3 and A8ILR9 and A8IZR5

160. 2'-Deoxyuridine 5'-diphosphate:oxidized-thioredoxin 2'-oxidoreductase (No4)
   0.00095785 prot_A8JDR3 + 0.00095785 prot_A8IKH1 + 0.00095785 prot_A8IZR5 + pmet_DUDT → dUDP + H2O + Oxidized thioredoxin  (cytosol)
   Genes: A8JDR3 and A8IKH1 and A8IZR5

161. thioredoxin-disulfide reductase, cytosol (No2)
   0.00015694 prot_A8IZR5 + pmet_TDSR + 0.00015694 prot_A0A2K3DH08 → NADP+ + Reduced thioredoxin  (cytosol)
   Genes: A8IZR5 and A0A2K3DH08

162. thioredoxin-disulfide reductase, cytosol (No3)
   0.00015694 prot_A8IYP5 + pmet_TDSR + 0.00015694 prot_A8I208 → NADP+ + Reduced thioredoxin  (cytosol)
   Genes: A8IYP5 and A8I208

163. thioredoxin-disulfide reductase, cytosol (No4)
   0.00015694 prot_A8IZR5 + pmet_TDSR + 0.00015694 prot_A8I208 → NADP+ + Reduced thioredoxin  (cytosol)
   Genes: A8IZR5 and A8I208

164. thioredoxin-disulfide reductase, cytosol (No5)
   0.00015694 prot_A8IYP5 + pmet_TDSR + 0.00015694 prot_A0A2K3DLM9 → NADP+ + Reduced thioredoxin  (cytosol)
   Genes: A8IYP5 and A0A2K3DLM9

165. thioredoxin-disulfide reductase, cytosol (No6)
   0.00015694 prot_A8IZR5 + pmet_TDSR + 0.00015694 prot_A0A2K3DLM9 → NADP+ + Reduced thioredoxin  (cytosol)
   Genes: A8IZR5 and A0A2K3DLM9

166. 2'-Deoxycytidine diphosphate:oxidized-thioredoxin 2'-oxidoreductase (No2)
   0.00095785 prot_A8IYP5 + 0.00095785 prot_A8JDR3 + 0.00095785 prot_A8IKH1 + pmet_DCDT → dCDP + H2O + Oxidized thioredoxin  (cytosol)
   Genes: A8JDR3 and A8IKH1 and A8IYP5

167. 2'-Deoxycytidine diphosphate:oxidized-thioredoxin 2'-oxidoreductase (No3)
   0.00095785 prot_A8ILR9 + 0.00095785 prot_A8JDR3 + 0.00095785 prot_A8IZR5 + pmet_DCDT → dCDP + H2O + Oxidized thioredoxin  (cytosol)
   Genes: A8JDR3 and A8ILR9 and A8IZR5

168. 2'-Deoxycytidine diphosphate:oxidized-thioredoxin 2'-oxidoreductase (No4)
   0.00095785 prot_A8JDR3 + 0.00095785 prot_A8IKH1 + 0.00095785 prot_A8IZR5 + pmet_DCDT → dCDP + H2O + Oxidized thioredoxin  (cytosol)
   Genes: A8JDR3 and A8IKH1 and A8IZR5

169. ATP:CDP phosphotransferase (No2)
   1.0522e-06 prot_A8J9H8 + pmet_ATCD → ADP + CTP  (cytosol)
   Genes: A8J9H8

170. ATP:CDP phosphotransferase (No3)
   1.0522e-06 prot_Q69B19 + pmet_ATCD → ADP + CTP  (cytosol)
   Genes: Q69B19

171. ATP:CDP phosphotransferase (No4)
   1.0522e-06 prot_A0A2K3DJF1 + pmet_ATCD → ADP + CTP  (cytosol)
   Genes: A0A2K3DJF1

172. ATP:dCDP phosphotransferase, mitochondria (No1)
   ATP [mitochondria] + dCDP [mitochondria] + 1.0522e-06 prot_A0A2K3DJF1 [cytosol] → ADP [mitochondria] + dCTP [mitochondria]
   Genes: A0A2K3DJF1

173. ATP:dCMP phosphotransferase (No1)
   ATP + dCMP + 1.1111e-05 prot_A0A2K3DAD1 → ADP + dCDP  (cytosol)
   Genes: A0A2K3DAD1

174. ATP:dTDP phosphotransferase, mitochondria (No1)
   ATP [mitochondria] + dTDP [mitochondria] + 2.0886e-05 prot_A0A2K3DJF1 [cytosol] → ADP [mitochondria] + dTTP [mitochondria]
   Genes: A0A2K3DJF1

175. ATP:dUDP phosphotransferase, mitochondria (No1)
   ATP [mitochondria] + dUDP [mitochondria] + 1.0522e-06 prot_A0A2K3DJF1 [cytosol] → ADP [mitochondria] + dUTP [mitochondria]
   Genes: A0A2K3DJF1

176. ATP:UDP phosphotransferase (arm)
   ATP + UDP → pmet_ATUD  (cytosol)
   Genes: A8JGW5 or A8J9H8 or Q69B19 or A0A2K3DJF1

177. ATP:UDP phosphotransferase (No1)
   1.0522e-06 prot_A8JGW5 + pmet_ATUD → ADP + UTP  (cytosol)
   Genes: A8JGW5

178. UTP phosphohydrolase, EC 3.6.1.5
   H2O + UTP → H+ + Phosphate + UDP  (cytosol)
   Genes: A0A2K3DNI0 or A0A2K3DNJ4 or A0A2K3DJV4

179. UTP:ammonia ligase (ADP-forming) (No1)
   ATP + Ammonium + UTP + 1.9841e-05 prot_A0A2K3DF88 → ADP + CTP + 2 H+ + Phosphate  (cytosol)
   Genes: A0A2K3DF88

180. UTP:L-glutamine amido-ligase (ADP-forming) (No1)
   ATP + L-Glutamine + H2O + UTP + 1.9841e-05 prot_A0A2K3DF88 → ADP + CTP + L-Glutamate + 2 H+ + Phosphate  (cytosol)
   Genes: A0A2K3DF88

181. Uridine triphosphate pyrophosphohydrolase (No1)
   H2O + UTP + 2.924e-06 prot_A8JEL2 → H+ + Diphosphate + UMP  (cytosol)
   Genes: A8JEL2

182. ATP:UDP phosphotransferase (No2)
   1.0522e-06 prot_A8J9H8 + pmet_ATUD → ADP + UTP  (cytosol)
   Genes: A8J9H8

183. ATP:UDP phosphotransferase (No3)
   1.0522e-06 prot_Q69B19 + pmet_ATUD → ADP + UTP  (cytosol)
   Genes: Q69B19

184. ATP:UDP phosphotransferase (No4)
   1.0522e-06 prot_A0A2K3DJF1 + pmet_ATUD → ADP + UTP  (cytosol)
   Genes: A0A2K3DJF1

185. ATP:UDP phosphotransferase, mitochondria (No1)
   ATP [mitochondria] + UDP [mitochondria] + 1.0522e-06 prot_A0A2K3DJF1 [cytosol] → ADP [mitochondria] + UTP [mitochondria]
   Genes: A0A2K3DJF1

186. hydrogen-carbonate:L-glutamine amido-ligase (No1)
   2 ATP + L-Glutamine + H2O + Bicarbonate + 1.0443e-07 prot_A0A2K3DGA4 + 1.0443e-07 prot_A8IMN5 → 2 ADP + Carbamoyl phosphate + L-Glutamate + 2 H+ + Phosphate  (cytosol)
   Genes: A8IMN5 and A0A2K3DGA4

187. aspartate carbamoyltransferase, cytosol (No1)
   L-Aspartate + Carbamoyl phosphate + 6.6613e-07 prot_A0A2K3E0J4 → N-Carbamoyl-L-aspartate + Phosphate  (cytosol)
   Genes: A0A2K3E0J4

188. hydrogen-carbonate:L-glutamine amido-ligase, mitochondria (No1)
   2 ATP [mitochondria] + L-Glutamine [mitochondria] + H2O [mitochondria] + Bicarbonate [mitochondria] + 1.0443e-07 prot_A0A2K3DGA4 [cytosol] + 1.0443e-07 prot_A8IMN5 [cytosol] → 2 ADP [mitochondria] + Carbamoyl phosphate [mitochondria] + L-Glutamate [mitochondria] + 2 H+ [mitochondria] + Phosphate [mitochondria]
   Genes: A8IMN5 and A0A2K3DGA4

189. aspartate carbamoyltransferase, mitochondria (No1)
   L-Aspartate [mitochondria] + Carbamoyl phosphate [mitochondria] + 6.6613e-07 prot_A0A2K3E0J4 [cytosol] → N-Carbamoyl-L-aspartate [mitochondria] + Phosphate [mitochondria]
   Genes: A0A2K3E0J4

190. dihydroorotase (No1)
   N-Carbamoyl-L-aspartate [mitochondria] + 0.00011201 prot_A0A2K3D822 [cytosol] → (S)-Dihydroorotate [mitochondria] + H+ [mitochondria] + H2O [mitochondria]
   Genes: A0A2K3D822

191. dihydroorotate oxidase, mitochondria (arm)
   (S)-Dihydroorotate + H+ + O2 → pmet_DHROm  (mitochondria)
   Genes: A0A2K3DZJ5 or A0A2K3DQ79

192. dihydroorotate oxidase, mitochondria (No1)
   pmet_DHROm [mitochondria] + 3.23e-06 prot_A0A2K3DZJ5 [cytosol] → Hydrogen peroxide [mitochondria] + Orotate [mitochondria]
   Genes: A0A2K3DZJ5

193. dihydroorotate oxidase, mitochondria (reversible) (arm)
   Hydrogen peroxide + Orotate → pmet_DHROm_REV  (mitochondria)
   Genes: A0A2K3DZJ5 or A0A2K3DQ79

194. dihydroorotate oxidase, mitochondria (reversible) (No1)
   3.3875e-05 prot_A0A2K3DZJ5 [cytosol] + pmet_DHROm_REV [mitochondria] → (S)-Dihydroorotate [mitochondria] + H+ [mitochondria] + O2 [mitochondria]
   Genes: A0A2K3DZJ5

195. dihydroorotase (reversible) (No1)
   (S)-Dihydroorotate [mitochondria] + H+ [mitochondria] + H2O [mitochondria] + 0.00014854 prot_A0A2K3D822 [cytosol] → N-Carbamoyl-L-aspartate [mitochondria]
   Genes: A0A2K3D822

196. dihydroorotate oxidase, mitochondria (reversible) (No2)
   3.3875e-05 prot_A0A2K3DQ79 [cytosol] + pmet_DHROm_REV [mitochondria] → (S)-Dihydroorotate [mitochondria] + H+ [mitochondria] + O2 [mitochondria]
   Genes: A0A2K3DQ79

197. dihydroorotate oxidase, mitochondria (No2)
   pmet_DHROm [mitochondria] + 3.23e-06 prot_A0A2K3DQ79 [cytosol] → Hydrogen peroxide [mitochondria] + Orotate [mitochondria]
   Genes: A0A2K3DQ79

198. thioredoxin-disulfide reductase, chloroplast (arm)
   H+ + NADPH + Oxidized thioredoxin → pmet_TDSRh  (chloroplast)
   Genes: (A0A2K3DH08 and Q84XR8) or (A8I208 and Q84XR8) or (A0A2K3DLM9 and Q84XR8) or (A0A2K3E888 and Q84XR8) or (A0A2K3DH08 and A0A2K3DSC9) or (A8I208 and A0A2K3DSC9) or (A0A2K3DLM9 and A0A2K3DSC9) or (A0A2K3E888 and A0A2K3DSC9) or (A0A2K3DH08 and Q84XS2) or (A8I208 and Q84XS2) or (A0A2K3DLM9 and Q84XS2) or (A0A2K3E888 and Q84XS2) or (A0A2K3DH08 and A0A2K3E888) or (A8I208 and A0A2K3E888) or (A0A2K3DLM9 and A0A2K3E888) or (A0A2K3E888 and A0A2K3E888)

199. thioredoxin-disulfide reductase, chloroplast (No1)
   0.00015694 prot_Q84XR8 [cytosol] + 0.00015694 prot_A0A2K3DH08 [cytosol] + pmet_TDSRh [chloroplast] → NADP+ [chloroplast] + Reduced thioredoxin [chloroplast]
   Genes: A0A2K3DH08 and Q84XR8

200. thioredoxin-disulfide reductase, chloroplast (No2)
   0.00015694 prot_Q84XR8 [cytosol] + 0.00015694 prot_A8I208 [cytosol] + pmet_TDSRh [chloroplast] → NADP+ [chloroplast] + Reduced thioredoxin [chloroplast]
   Genes: A8I208 and Q84XR8

201. thioredoxin-disulfide reductase, chloroplast (No3)
   0.00015694 prot_Q84XR8 [cytosol] + 0.00015694 prot_A0A2K3DLM9 [cytosol] + pmet_TDSRh [chloroplast] → NADP+ [chloroplast] + Reduced thioredoxin [chloroplast]
   Genes: A0A2K3DLM9 and Q84XR8

202. thioredoxin-disulfide reductase, chloroplast (No4)
   0.00015694 prot_Q84XR8 [cytosol] + pmet_TDSRh [chloroplast] + 0.00015694 prot_A0A2K3E888 [cytosol] → NADP+ [chloroplast] + Reduced thioredoxin [chloroplast]
   Genes: A0A2K3E888 and Q84XR8

203. thioredoxin-disulfide reductase, chloroplast (No5)
   0.00015694 prot_A0A2K3DSC9 [cytosol] + 0.00015694 prot_A0A2K3DH08 [cytosol] + pmet_TDSRh [chloroplast] → NADP+ [chloroplast] + Reduced thioredoxin [chloroplast]
   Genes: A0A2K3DH08 and A0A2K3DSC9

204. thioredoxin-disulfide reductase, chloroplast (No6)
   0.00015694 prot_A0A2K3DSC9 [cytosol] + 0.00015694 prot_A8I208 [cytosol] + pmet_TDSRh [chloroplast] → NADP+ [chloroplast] + Reduced thioredoxin [chloroplast]
   Genes: A8I208 and A0A2K3DSC9

205. thioredoxin-disulfide reductase, chloroplast (No7)
   0.00015694 prot_A0A2K3DSC9 [cytosol] + 0.00015694 prot_A0A2K3DLM9 [cytosol] + pmet_TDSRh [chloroplast] → NADP+ [chloroplast] + Reduced thioredoxin [chloroplast]
   Genes: A0A2K3DLM9 and A0A2K3DSC9

206. thioredoxin-disulfide reductase, chloroplast (No8)
   0.00015694 prot_A0A2K3DSC9 [cytosol] + pmet_TDSRh [chloroplast] + 0.00015694 prot_A0A2K3E888 [cytosol] → NADP+ [chloroplast] + Reduced thioredoxin [chloroplast]
   Genes: A0A2K3E888 and A0A2K3DSC9

207. thioredoxin-disulfide reductase, chloroplast (No9)
   0.00015694 prot_Q84XS2 [cytosol] + 0.00015694 prot_A0A2K3DH08 [cytosol] + pmet_TDSRh [chloroplast] → NADP+ [chloroplast] + Reduced thioredoxin [chloroplast]
   Genes: A0A2K3DH08 and Q84XS2

208. thioredoxin-disulfide reductase, chloroplast (No10)
   0.00015694 prot_Q84XS2 [cytosol] + 0.00015694 prot_A8I208 [cytosol] + pmet_TDSRh [chloroplast] → NADP+ [chloroplast] + Reduced thioredoxin [chloroplast]
   Genes: A8I208 and Q84XS2

209. thioredoxin-disulfide reductase, chloroplast (No11)
   0.00015694 prot_Q84XS2 [cytosol] + 0.00015694 prot_A0A2K3DLM9 [cytosol] + pmet_TDSRh [chloroplast] → NADP+ [chloroplast] + Reduced thioredoxin [chloroplast]
   Genes: A0A2K3DLM9 and Q84XS2

210. thioredoxin-disulfide reductase, chloroplast (No12)
   0.00015694 prot_Q84XS2 [cytosol] + pmet_TDSRh [chloroplast] + 0.00015694 prot_A0A2K3E888 [cytosol] → NADP+ [chloroplast] + Reduced thioredoxin [chloroplast]
   Genes: A0A2K3E888 and Q84XS2

211. thioredoxin-disulfide reductase, chloroplast (No13)
   0.00015694 prot_A0A2K3DH08 [cytosol] + pmet_TDSRh [chloroplast] + 0.00015694 prot_A0A2K3E888 [cytosol] → NADP+ [chloroplast] + Reduced thioredoxin [chloroplast]
   Genes: A0A2K3DH08 and A0A2K3E888

212. thioredoxin-disulfide reductase, chloroplast (No14)
   0.00015694 prot_A8I208 [cytosol] + pmet_TDSRh [chloroplast] + 0.00015694 prot_A0A2K3E888 [cytosol] → NADP+ [chloroplast] + Reduced thioredoxin [chloroplast]
   Genes: A8I208 and A0A2K3E888

213. thioredoxin-disulfide reductase, chloroplast (No15)
   0.00015694 prot_A0A2K3DLM9 [cytosol] + pmet_TDSRh [chloroplast] + 0.00015694 prot_A0A2K3E888 [cytosol] → NADP+ [chloroplast] + Reduced thioredoxin [chloroplast]
   Genes: A0A2K3DLM9 and A0A2K3E888

214. thioredoxin-disulfide reductase, chloroplast (No16)
   pmet_TDSRh [chloroplast] + 0.00015694 prot_A0A2K3E888 [cytosol] → NADP+ [chloroplast] + Reduced thioredoxin [chloroplast]
   Genes: A0A2K3E888

215. ATP:CMP phosphotransferase (No1)
   ATP [flagellum] + CMP [flagellum] + 1.1111e-05 prot_A0A2K3E6L7 [cytosol] → ADP [flagellum] + CDP [flagellum]
   Genes: A0A2K3E6L7

216. ATP:dCMP phosphotransferase (No1)
   ATP [flagellum] + dCMP [flagellum] + 1.1111e-05 prot_A0A2K3E6L7 [cytosol] → ADP [flagellum] + dCDP [flagellum]
   Genes: A0A2K3E6L7

217. UMP kinase (No1)
   ATP [flagellum] + UMP [flagellum] + 1.1111e-05 prot_A0A2K3E6L7 [cytosol] → ADP [flagellum] + UDP [flagellum]
   Genes: A0A2K3E6L7

Genes: A0A2K3E1X8, A8HPY4, A0A2K3DQ79, A0A2K3D7Z5, A0A2K3CZM2, A0A2K3DNI0, A0A2K3DNJ4, A0A2K3DJV4, A0A2K3DBK2, A0A2K3CZW1, A0A2K3D2N1, A0A2K3DUF4, A0A2K3CNF2, A0A2K3CNF8, A0A2K3D761, A0A2K3D064, A0A2K3D822, A0A2K3DZJ5, A0A2K3E7W9, A0A2K3E0J4, A8JGW5, A8J9H8, Q69B19, A0A2K3DJF1, A0A2K3DAD1, A0A2K3CZU9, A0A2K3CV13, A0A2K3E2B0, A0A2K3D121, A0A2K3DYE3, A0A2K3DYD5, A8JDR3, A8ILR9, A8IYP5, A8IKH1, A8IZR5, A0A2K3DYD9, A8JEL2, A0A2K3CUF8, A8IMN5, A0A2K3DGA4, A0A2K3DH08, A8I208, A0A2K3DLM9, Q84XR8, A0A2K3E888, A0A2K3DSC9, Q84XS2, A0A2K3E1F3, A0A2K3DF88, A0A2K3E6L7

Subsystem: Pyrimidine metabolism